Triacylglycerol metabolism TG(10:0/10:0/20:1(13Z)) (PW007598)

Organism: Saccharomyces cerevisiae S288C
Source: YMDB

Proteins:
Diacylglycerol O-acyltransferase 1 (DGA1, YOR245C, Q08650); Probable 1-acyl-sn-glycerol-3-phosphate acyltransferase (SLC1, YDL052C, P33333); Glycerol-3-phosphate O-acyltransferase 1 (GPT1, YBL011W, P32784); Glycerol-3-phosphate O-acyltransferase 2 (GPT2, YKR067W, P36148); Lysophospholipid acyltransferase (ALE1, YOR175C, Q08548); CTP-dependent diacylglycerol kinase 1 (DGK1, YOR311C, Q12382); Sterol esterase TGL1 (TGL1, YKL140W, P34163); Lipase 2 (TGL2, YDR058C, P54857); Lipase 3 (TGL3, YMR313C, P40308); Lipase 5 (TGL5, YOR081C, Q12043); Lipase 4 (TGL4, YKR089C, P36165); Monoglyceride lipase (YJU3, YKL094W, P28321); Phosphatidic acid phosphohydrolase 1 (PAH1, YMR165C, P32567); Lysophosphatidic acid:oleoyl-CoA acyltransferase 1 (LOA1, YPR139C, Q06508)

Metabolites:
Coenzyme A; CDP; Palmitic acid; Glycerol 3-phosphate; Cytidine triphosphate; Glycerol; cerotic acid; hydron; water; phosphate; PA(16:0/16:1(9Z)); DG(10:0/20:1(13Z)/0:0); LPA(10:0/0:0); MG(10:0/0:0/0:0); PA(10:0/20:1(13Z)); TG(10:0/10:0/20:1(13Z))

Reactions of these enzymes among the pathway's metabolites:
1. DG(10:0/20:1(13Z)/0:0) + Cytidine triphosphate => PA(10:0/20:1(13Z)) + Hydrogen Ion + CDP; enzyme: CTP-dependent diacylglycerol kinase 1 (DGK1)
2. PA(10:0/20:1(13Z)) + Water => DG(10:0/20:1(13Z)/0:0) + Phosphate; enzyme: Phosphatidic acid phosphohydrolase 1 (PAH1)
3. DG(10:0/20:1(13Z)/0:0) + water => hydron + Palmitic acid + MG(10:0/0:0/0:0); enzyme: Lipase 3 (TGL3)
4. MG(10:0/0:0/0:0) + water => Palmitic acid + hydron + Glycerol; enzyme: Monoglyceride lipase (YJU3)